# Nitrogen cycle - Hydrogenophaga pseudoflava
KEGG pathway hpse01310
Organism: Hydrogenophaga pseudoflava (Prokaryotes > Bacteria > Betaproteobacteria > Hydrogenophaga)
Projected from a reference pathway through KEGG orthologs, so not all of it need apply to this organism.
Class: Pathway map

## Denitrification, nitrate => nitrogen (module M00529, complete in this genome)
(1) Nitrate => Nitrite. Nitrite + Acceptor + H2O <=> Nitrate + Reduced acceptor (R00798, EC 1.7.99.-). Catalysed by nitrate reductase / nitrite oxidoreductase, alpha subunit: narG (HPF_02370); nitrate reductase / nitrite oxidoreductase, beta subunit: narH (HPF_02375); nitrate reductase gamma subunit: narV (HPF_02385).
(2) Nitrite => Nitric oxide. Nitric oxide + H2O + Ferricytochrome c <=> Nitrite + Ferrocytochrome c + H+ (R00783, EC 1.7.2.1). Catalysed by nitrite reductase (NO-forming) / hydroxylamine reductase: nirS1 (HPF_07355). Alternatively: Nitric oxide + H2O + Oxidized azurin <=> Nitrite + Reduced azurin + H+ (R00785, EC 1.7.2.1). Catalysed by nitrite reductase (NO-forming) / hydroxylamine reductase: nirS1.
(3) Nitric oxide => Nitrous oxide. 2 Nitric oxide + 2 Ferrocytochrome c + 2 H+ <=> Nitrous oxide + 2 Ferricytochrome c + H2O (R00294, EC 1.7.2.5). Catalysed by nitric oxide reductase subunit C: norC (HPF_07420); nitric oxide reductase subunit B: norB (HPF_07425).
(4) Nitrous oxide => Nitrogen. Nitrogen + 2 Ferricytochrome c + H2O <=> Nitrous oxide + 2 Ferrocytochrome c + 2 H+ (R02804, EC 1.7.2.4). Catalysed by nitrous-oxide reductase: nosZ (HPF_17320).

## Dissimilatory nitrate reduction, nitrate => ammonia (module M00530, partly present)
(1) Nitrate => Nitrite. Reaction R00798 (narG, narH, narV), as in step 1 of module M00529. Alternatively: Nitrate + Hydroquinone <=> Nitrite + Quinone + H2O (R09497, EC 1.7.5.1). Catalysed by nitrate reductase / nitrite oxidoreductase, alpha subunit: narG; nitrate reductase / nitrite oxidoreductase, beta subunit: narH; nitrate reductase gamma subunit: narV.
(2) Nitrite => Ammonia. Ammonia + 3 NAD+ + 2 H2O <=> Nitrite + 3 NADH + 3 H+ (R00787, EC 1.7.1.4). Catalysed by nitrite reductase [NAD(P)H] small subunit: nasE (HPF_18280); nitrite reductase [NAD(P)H] large subunit: nasD (HPF_18270).

## Further reactions
- Ammonia => Hydroxylamine. Ammonia + Oxygen + Ubiquinol <=> Hydroxylamine + H2O + Ubiquinone (R00148, EC 1.14.99.39). Catalysed by methane/ammonia monooxygenase subunit B: pmoB1 (HPF_13155); methane/ammonia monooxygenase subunit C: HPF_13165.

## Modules complete in this genome
- Denitrification, nitrate => nitrogen (M00529)
